Cardiolipin Biosynthesis CL(16:1(9Z)/16:1(9Z)/18:1(11Z)/20:4(8Z,11Z,14Z,17Z)) (SMP0083962, PW084980)

Organism: Caenorhabditis elegans
Category: Metabolic

Description
Cardiolipin (CL) is an important component of the inner mitochondrial membrane where it constitutes about 20% of the total lipid composition. It is essential for the optimal function of numerous enzymes that are involved in mitochondrial energy metabolism (Wikipedia). Cardiolipin biosynthesis occurs mainly in the mitochondria, but there also exists an alternative synthesis route for CDP-diacylglycerol that takes place in the endoplasmic reticulum. This second route may supplement this pathway. All membrane-localized enzymes are coloured dark green in the image. First, dihydroxyacetone phosphate (or glycerone phosphate) from glycolysis is used by the cytosolic enzyme glycerol-3-phosphate dehydrogenase [NAD(+)] to synthesize sn-glycerol 3-phosphate. Second, the mitochondrial outer membrane enzyme glycerol-3-phosphate acyltransferase esterifies an acyl-group to the sn-1 position of sn-glycerol 3-phosphate to form 1-acyl-sn-glycerol 3-phosphate (lysophosphatidic acid or LPA). Third, the enzyme 1-acyl-sn-glycerol-3-phosphate acyltransferase converts LPA into phosphatidic acid (PA or 1,2-diacyl-sn-glycerol 3-phosphate) by esterifying an acyl-group to the sn-2 position of the glycerol backbone. PA is then transferred to the inner mitochondrial membrane to continue cardiolipin synthesis. Fourth, magnesium-dependent phosphatidate cytidylyltransferase catalyzes the conversion of PA into CDP-diacylglycerol. Fifth, CDP-diacylglycerol--glycerol-3-phosphate 3-phosphatidyltransferase synthesizes phosphatidylglycerophosphate (PGP). Sixth, phosphatidylglycerophosphatase and protein-tyrosine phosphatase dephosphorylates PGP to form phosphatidylglycerol (PG). Last, cardiolipin synthase catalyzes the synthesis of cardiolipin by transferring a phosphatidyl group from a second CDP-diacylglycerol to PG.

Reactions and transport
1. NADH + Dihydroxyacetone phosphate + Hydrogen Ion => NAD + Glycerol 3-phosphate; enzyme: Glycerol-3-phosphate dehydrogenase [NAD(+)], cytoplasmic (gpdh-2)
2. Palmitoleyl-CoA + Glycerol 3-phosphate => Coenzyme A + LPA(16:1(9Z)/0:0); enzyme: Probable glycerol-3-phosphate acyltransferase, mitochondrial (acl-6)
3. LPA(16:1(9Z)/0:0) + Palmitoleyl-CoA => Coenzyme A + PA(16:1(9Z)/16:1(9Z)); enzyme: Putative 1-acyl-sn-glycerol-3-phosphate acyltransferase acl-1 (acl-1)
4. Transport: PA(16:1(9Z)/16:1(9Z)) [Mitochondrial Outer Membrane] => PA(16:1(9Z)/16:1(9Z)) [Mitochondrial Inner Membrane]
5. Cytidine triphosphate + PA(16:1(9Z)/16:1(9Z)) => CDP-DG(16:1(9Z)/16:1(9Z)) + Pyrophosphate; enzyme: Phosphatidate cytidylyltransferase (cdgs-1); EC 2.7.7.41
6. CDP-DG(16:1(9Z)/16:1(9Z)) + Glycerol 3-phosphate => Cytidine monophosphate + PGP(16:1(9Z)/16:1(9Z)); enzyme: CDP-diacylglycerol--glycerol-3-phosphate 3-phosphatidyltransferase (pgs-1); EC 2.7.8.5
7. PGP(16:1(9Z)/16:1(9Z)) + Water => PG(16:1(9Z)/16:1(9Z)) + Phosphate; enzyme: Uncharacterized protein (F13D11.3)
8. CDP-DG(18:1(11Z)/20:4(8Z,11Z,14Z,17Z)) + PG(16:1(9Z)/16:1(9Z)) => Cytidine monophosphate + CL(16:1(9Z)/16:1(9Z)/18:1(11Z)/20:4(8Z,11Z,14Z,17Z)); enzyme: Probable cardiolipin synthase (CMP-forming) (crls-1)

Linked pathways
Glycolysis via Dihydroxyacetone phosphate

Proteins
Probable glycerol-3-phosphate dehydrogenase 2 (gpdh-2, P34517); Probable cardiolipin synthase (CMP-forming) (crls-1, O01916); Uncharacterized protein (F13D11.3, Q19388); CDP-diacylglycerol--glycerol-3-phosphate 3-phosphatidyltransferase (pgs-1, Q9BL79); Phosphatidate cytidylyltransferase (cdgs-1, P53439); Putative 1-acyl-sn-glycerol-3-phosphate acyltransferase acl-1 (acl-1, Q93841); Probable glycerol-3-phosphate acyltransferase, mitochondrial (acl-6, Q22949)

Metabolites
CDP-DG(16:1(9Z)/16:1(9Z)); CDP-DG(18:1(11Z)/20:4(8Z,11Z,14Z,17Z)); CL(16:1(9Z)/16:1(9Z)/18:1(11Z)/20:4(8Z,11Z,14Z,17Z)); Coenzyme A; Cytidine monophosphate; Cytidine triphosphate; Dihydroxyacetone phosphate; Glycerol 3-phosphate; Hydrogen Ion; LPA(16:1(9Z)/0:0); NAD; NADH; PA(16:1(9Z)/16:1(9Z)); PG(16:1(9Z)/16:1(9Z)); PGP(16:1(9Z)/16:1(9Z)); Palmitoleyl-CoA; Phosphate; Pyrophosphate; Water